# Metabolic pathways - Nitratireductor thuwali (part 6 of 8)
KEGG pathway ntu01100
Organism: Nitratireductor thuwali (Prokaryotes > Bacteria > Alphaproteobacteria > Nitratireductor)
The steps and any description are KEGG's general ones. This genome's genes are matched to them by orthology.

[Further reactions]
- (S)-3-Hydroxybutanoyl-CoA <=> (R)-3-Hydroxybutanoyl-CoA (R03276, EC 5.1.2.3). Catalysed by 3-hydroxyacyl-CoA dehydrogenase / enoyl-CoA hydratase / 3-hydroxybutyryl-CoA epimerase: fadJ_1, fadJ_2.
- Poly-beta-hydroxybutyrate <=> (R)-3-((R)-3-Hydroxybutanoyloxy)butanoate. Poly-beta-hydroxybutyrate + H2O <=> Poly[(R)-3-hydroxybutanoate]x + (R)-3-((R)-3-Hydroxybutanoyloxy)butanoate (R05118, EC 3.1.1.75). Catalysed by poly(3-hydroxybutyrate) depolymerase: NTH_02109.
- 3-Oxopropanoate <=> beta-Alanine. L-Alanine + 3-Oxopropanoate <=> Pyruvate + beta-Alanine (R00907, EC 2.6.1.18). Catalysed by beta-alanine--pyruvate transaminase: bauA_2 (NTH_00630).
- Methylmalonate <=> (R)-Methylmalonyl-CoA. Methylmalonate + CoA + ATP <=> (R)-Methylmalonyl-CoA + AMP + Diphosphate (R03383, EC 6.2.1.-). Catalysed by malonyl-CoA/methylmalonyl-CoA synthetase: lcfB_1 (NTH_04204).
- 2,5-Dichloro-4-oxohex-2-enedioate <=> 2,5-Dichloro-carboxymethylenebut-2-en-4-olide. 2,5-Dichloro-carboxymethylenebut-2-en-4-olide + H2O <=> 2,5-Dichloro-4-oxohex-2-enedioate (R06835, EC 3.1.1.45). Catalysed by carboxymethylenebutenolidase: clcD (NTH_00557).
- Glyoxylate + L-Aspartate <=> Oxaloacetate + Glycine. Glycine + Oxaloacetate <=> Glyoxylate + L-Aspartate (R00373, EC 2.6.1.35). Catalysed by glycine---oxaloacetate transaminase: NTH_00115.
- L-Glutamate <=> L-Glutamine. L-Glutamine + H2O <=> L-Glutamate + Ammonia (R00256, EC 3.5.1.2, 6.3.5.5). Catalysed by carbamoyl-phosphate synthase large subunit: carB; carbamoyl-phosphate synthase small subunit: carA; phosphoribosylformylglycinamidine synthase subunit PurQ / glutaminase: purQ.
- L-Glutamate <=> D-Glutamate (R00260, EC 5.1.1.3). Catalysed by glutamate racemase: murI (NTH_03715).
- 2-Oxoglutarate <=> L-Glutamate. 2 L-Glutamate + NADP+ <=> L-Glutamine + 2-Oxoglutarate + NADPH + H+ (R00114, EC 1.4.1.13). Catalysed by glutamate synthase (NADPH) large chain: gltB; glutamate synthase (NADPH) small chain: gltD.
- L-Glutamate <=> (S)-1-Pyrroline-5-carboxylate. (S)-1-Pyrroline-5-carboxylate + NAD+ + 2 H2O <=> L-Glutamate + NADH + H+ (R00707, EC 1.2.1.88). Catalysed by RHH-type transcriptional regulator, proline utilization regulon repressor / proline dehydrogenase / delta 1-pyrroline-5-carboxylate dehydrogenase: putA.
- 2-Oxoglutarate <=> L-Glutamate. L-Glutamate + NAD+ + H2O <=> 2-Oxoglutarate + Ammonia + NADH + H+ (R00243, EC 1.4.1.2). Catalysed by glutamate dehydrogenase: gdhB (NTH_01927).
- Glyoxylate <=> Glycolate. Glycolate + NADP+ <=> Glyoxylate + NADPH + H+ (R00465, EC 1.1.1.79). Catalysed by glyoxylate/hydroxypyruvate reductase: ghrA_1, ghrA_2.
- (4R)-4-Hydroxy-2-oxoglutarate <=> L-erythro-4-Hydroxyglutamate. L-erythro-4-Hydroxyglutamate + 2-Oxoglutarate <=> (4R)-4-Hydroxy-2-oxoglutarate + L-Glutamate (R05052, EC 2.6.1.1). Catalysed by aspartate aminotransferase: aruH_1, NTH_00725.
- L-erythro-4-Hydroxyglutamate <=> L-1-Pyrroline-3-hydroxy-5-carboxylate. L-1-Pyrroline-3-hydroxy-5-carboxylate + NAD+ + 2 H2O <=> L-erythro-4-Hydroxyglutamate + NADH + H+ (R04444, EC 1.2.1.88). Catalysed by RHH-type transcriptional regulator, proline utilization regulon repressor / proline dehydrogenase / delta 1-pyrroline-5-carboxylate dehydrogenase: putA.
- L-erythro-4-Hydroxyglutamate <=> L-1-Pyrroline-3-hydroxy-5-carboxylate. L-1-Pyrroline-3-hydroxy-5-carboxylate + NADP+ + 2 H2O <=> L-erythro-4-Hydroxyglutamate + NADPH + H+ (R04445, EC 1.2.1.88). Catalysed by RHH-type transcriptional regulator, proline utilization regulon repressor / proline dehydrogenase / delta 1-pyrroline-5-carboxylate dehydrogenase: putA.
- L-erythro-4-Hydroxyglutamate <=> L-4-Hydroxyglutamate semialdehyde. L-erythro-4-Hydroxyglutamate + NADH + H+ <=> L-4-Hydroxyglutamate semialdehyde + NAD+ + H2O (R05051, EC 1.2.1.88). Catalysed by RHH-type transcriptional regulator, proline utilization regulon repressor / proline dehydrogenase / delta 1-pyrroline-5-carboxylate dehydrogenase: putA.
- (4R)-4-Hydroxy-2-oxoglutarate <=> L-erythro-4-Hydroxyglutamate. D-Aspartate + (4R)-4-Hydroxy-2-oxoglutarate <=> Oxaloacetate + L-erythro-4-Hydroxyglutamate (R05053, EC 2.6.1.21). Catalysed by D-alanine transaminase: dat (NTH_03959).
- Glyoxylate <=> Glycolate. Glycolate + Acceptor <=> Glyoxylate + Reduced acceptor (R00476, EC 1.1.99.14). Catalysed by glycolate dehydrogenase FAD-linked subunit: NTH_02955; glycolate dehydrogenase FAD-binding subunit: NTH_02952; glycolate dehydrogenase iron-sulfur subunit: lutA_1.
- Pyridoxine <=> Pyridoxine phosphate. ATP + Pyridoxine <=> ADP + Pyridoxine phosphate (R01909, EC 2.7.1.35). Catalysed by pyridoxine kinase: pdxY (NTH_01891).
- Glycine <=> L-2-Amino-3-oxobutanoic acid. Acetyl-CoA + Glycine <=> CoA + L-2-Amino-3-oxobutanoic acid (R00371, EC 2.3.1.29). Catalysed by glycine C-acetyltransferase: kbl (NTH_03021).
- Glycine <=> L-Threonine. L-Threonine <=> Glycine + Acetaldehyde (R00751, EC 4.1.2.48). Catalysed by threonine aldolase: ltaE (NTH_01334).
- L-Threonine <=> L-2-Amino-3-oxobutanoic acid. L-Threonine + NAD+ <=> L-2-Amino-3-oxobutanoic acid + NADH + H+ (R01465, EC 1.1.1.103). Catalysed by threonine 3-dehydrogenase: tdh_2 (NTH_03022).
- Acetate <=> Acetyl adenylate. ATP + Acetate <=> Diphosphate + Acetyl adenylate (R00316, EC 6.2.1.1). Catalysed by acetyl-CoA synthetase: acsA_1, acs.
- Acetyl adenylate <=> Acetyl-CoA. Acetyl adenylate + CoA <=> AMP + Acetyl-CoA (R00236, EC 6.2.1.1). Catalysed by acetyl-CoA synthetase: acsA_1, acs.
- Acetaldehyde <=> Acetate. Acetaldehyde + NAD+ + H2O <=> Acetate + NADH + H+ (R00710, EC 1.2.1.3). Catalysed by aldehyde dehydrogenase (NAD+): betB_1, aldB.
- Methylphosphonate <=> alpha-D-Ribose 1-methylphosphonate 5-triphosphate. ATP + Methylphosphonate <=> alpha-D-Ribose 1-methylphosphonate 5-triphosphate + Adenine (R10185, EC 2.7.8.37). Catalysed by alpha-D-ribose 1-methylphosphonate 5-triphosphate synthase subunit PhnL: phnL (NTH_02460); alpha-D-ribose 1-methylphosphonate 5-triphosphate synthase subunit PhnH: phnH (NTH_02465); alpha-D-ribose 1-methylphosphonate 5-triphosphate synthase subunit PhnG: phnG (NTH_02466).
- alpha-D-Ribose 1-methylphosphonate 5-triphosphate <=> alpha-D-Ribose 1-methylphosphonate 5-phosphate. alpha-D-Ribose 1-methylphosphonate 5-triphosphate + H2O <=> alpha-D-Ribose 1-methylphosphonate 5-phosphate + Diphosphate (R10186, EC 3.6.1.63). Catalysed by alpha-D-ribose 1-methylphosphonate 5-triphosphate diphosphatase: phnM (NTH_02163).
- alpha-D-Ribose 1-methylphosphonate 5-phosphate <=> alpha-D-Ribose 1,2-cyclic phosphate 5-phosphate. alpha-D-Ribose 1-methylphosphonate 5-phosphate + S-Adenosyl-L-methionine + Reduced acceptor <=> alpha-D-Ribose 1,2-cyclic phosphate 5-phosphate + Methane + L-Methionine + 5'-Deoxyadenosine + Acceptor (R10204, EC 4.7.1.1). Catalysed by alpha-D-ribose 1-methylphosphonate 5-phosphate C-P lyase: phnJ (NTH_02462).
- alpha-D-Ribose 1,2-cyclic phosphate 5-phosphate <=> D-Ribose 1,5-bisphosphate. alpha-D-Ribose 1,2-cyclic phosphate 5-phosphate + H2O <=> D-Ribose 1,5-bisphosphate (R10205, EC 3.1.4.55). Catalysed by phosphoribosyl 1,2-cyclic phosphate phosphodiesterase: rbn_2 (NTH_03969).
- D-Ribose 1,5-bisphosphate <=> 5-Phospho-alpha-D-ribose 1-diphosphate. D-Ribose 1,5-bisphosphate + ATP <=> 5-Phospho-alpha-D-ribose 1-diphosphate + ADP (R06836, EC 2.7.4.23). Catalysed by ribose 1,5-bisphosphokinase: phnN (NTH_02164).
- Pyruvate <=> (R)-Lactate. (R)-Lactate + 2 Ferricytochrome c <=> Pyruvate + 2 Ferrocytochrome c + 2 H+ (R00197, EC 1.1.2.4). Catalysed by D-lactate dehydrogenase (cytochrome): NTH_00553.
- Pyruvate <=> Acetyl-CoA. Pyruvate + CoA + NAD+ <=> Acetyl-CoA + CO2 + NADH + H+ (R00209, EC 1.2.1.104). Catalysed by pyruvate dehydrogenase E1 component subunit alpha: acoA_1 (NTH_03942); pyruvate dehydrogenase E1 component subunit beta: bfmBAB_1 (NTH_03943); dihydrolipoyl dehydrogenase: lpd3, lpd; pyruvate dehydrogenase E2 component (dihydrolipoyllysine-residue acetyltransferase): pdhC_1 (NTH_03944), pdhC_2 (NTH_04155).
- Pyruvate <=> L-Cysteine. L-Cysteine + H2O <=> Hydrogen sulfide + Pyruvate + Ammonia (R00782, EC 4.4.1.13). Catalysed by cysteine-S-conjugate beta-lyase: metC.
- L-Cystine <=> Thiocysteine. L-Cystine + H2O <=> Pyruvate + Ammonia + Thiocysteine (R02408, EC 4.4.1.13). Catalysed by cysteine-S-conjugate beta-lyase: metC.
- L-Cysteate <=> 3-Sulfopyruvate. L-Cysteate + 2-Oxoglutarate <=> 3-Sulfopyruvate + L-Glutamate (R02433, EC 2.6.1.1). Catalysed by aspartate aminotransferase: aruH_1, NTH_00725.
- Pyruvate <=> D-Alanine. D-Alanine + 2-Oxoglutarate <=> Pyruvate + D-Glutamate (R01148, EC 2.6.1.21). Catalysed by D-alanine transaminase: dat.
- D-Alanine <=> D-Alanyl-D-alanine. ATP + 2 D-Alanine <=> ADP + Orthophosphate + D-Alanyl-D-alanine (R01150, EC 6.3.2.4). Catalysed by D-alanine-D-alanine ligase: ddlB (NTH_00578).
- Pyruvate <=> D-Alanine. D-Amino acid + Pyruvate <=> 2-Oxo acid + D-Alanine (R01344, EC 2.6.1.21). Catalysed by D-alanine transaminase: dat.
- Pyruvate <=> Mercaptopyruvate. Mercaptopyruvate + Thioredoxin <=> Hydrogen sulfide + Pyruvate + Thioredoxin disulfide (R03105, EC 2.8.1.2). Catalysed by thiosulfate/3-mercaptopyruvate sulfurtransferase: sseA (NTH_03784).
- Pyruvate <=> Acetate. Pyruvate + Ubiquinone + H2O <=> Acetate + Ubiquinol + CO2 (R03145, EC 1.2.5.1). Catalysed by pyruvate dehydrogenase (quinone): ydaP (NTH_01159).
- 3-Sulfinylpyruvate <=> 3-Sulfino-L-alanine. 3-Sulfino-L-alanine + 2-Oxoglutarate <=> 3-Sulfinylpyruvate + L-Glutamate (R02619, EC 2.6.1.1). Catalysed by aspartate aminotransferase: aruH_1, NTH_00725.
- L-Cysteine + [Enzyme]-cysteine <=> [Enzyme]-S-sulfanylcysteine. [Enzyme]-cysteine + L-Cysteine <=> [Enzyme]-S-sulfanylcysteine + L-Alanine (R07460, EC 2.8.1.7). Catalysed by cysteine desulfurase: iscS (NTH_03850).
- Mercaptopyruvate <=> L-Cysteine. L-Cysteine + 2-Oxoglutarate <=> Mercaptopyruvate + Glutamate (R00896, EC 2.6.1.1). Catalysed by aspartate aminotransferase: aruH_1, NTH_00725.
- Methylglyoxal <=> Hydroxyacetone. Methylglyoxal + NADH + H+ <=> Hydroxyacetone + NAD+ (R10718, EC 1.1.1.-). Catalysed by methylglyoxal reductase: yhdN_1 (NTH_02612).
- Phosphoenolpyruvate <=> Pyruvate. Nucleoside triphosphate + Pyruvate <=> NDP + Phosphoenolpyruvate (R02320, EC 2.7.1.40). Catalysed by pyruvate kinase: ttuE.
- Glycine + Glyoxylate <=> D-erythro-3-Hydroxyaspartate. D-erythro-3-Hydroxyaspartate <=> Glycine + Glyoxylate (R09718, EC 4.1.3.41). Catalysed by 3-hydroxy-D-aspartate aldolase: dhaa (NTH_00113).
- D-erythro-3-Hydroxyaspartate <=> Iminoaspartate. D-erythro-3-Hydroxyaspartate <=> Iminoaspartate + H2O (R13464, EC 4.2.1.184). Catalysed by (3S)-3-hydroxy-D-aspartate dehydratase: psdht (NTH_00114).
- Glyoxylate <=> Glycolate. Glycolate + NAD+ <=> Glyoxylate + NADH + H+ (R00717, EC 1.1.1.26). Catalysed by glyoxylate reductase: NTH_02245.
- 2-Oxoglutarate <=> Succinyl-CoA. 2-Oxoglutarate + CoA + NAD+ <=> Succinyl-CoA + CO2 + NADH + H+ (R08549, EC 1.2.1.105). Catalysed by 2-oxoglutarate dehydrogenase E1 component: sucA; dihydrolipoyl dehydrogenase: lpd3, lpd; 2-oxoglutarate dehydrogenase E2 component (dihydrolipoamide succinyltransferase): sucB.
- D-Glutamate <=> D-Glutamine. D-Glutamine + H2O <=> D-Glutamate + Ammonia (R01579, EC 3.5.1.2). Catalysed by phosphoribosylformylglycinamidine synthase subunit PurQ / glutaminase: purQ.
- (3S)-Citramalyl-CoA <=> (S)-2-Methylmalate. Succinyl-CoA + (S)-2-Methylmalate <=> Succinate + (3S)-Citramalyl-CoA (R03154, EC 2.8.3.22). Catalysed by itaconate CoA-transferase: uctC_5 (NTH_04430).
- Long-chain acyl-[acyl-carrier protein] <=> 5'-Methylthioadenosine. Acyl-[acyl-carrier protein] + S-Adenosyl-L-methionine <=> Acyl-carrier protein + 5'-Methylthioadenosine + N-Acyl-L-homoserine lactone (R08940, EC 2.3.1.184). Catalysed by acyl homoserine lactone synthase: bjaI (NTH_04560).
- Succinate semialdehyde <=> 2,4-Dihydroxyhept-2-enedioate. Succinate semialdehyde + Pyruvate <=> 2,4-Dihydroxyhept-2-enedioate (R01647, EC 4.1.2.52). Catalysed by 4-hydroxy-2-oxoheptanedioate aldolase: hpcH_1 (NTH_03173), rhmA (NTH_03740), hpcH_2 (NTH_04533).
- 2-Hydroxy-2,4-pentadienoate <=> 2-Hydroxy-6-oxoocta-2,4,7-trienoate. 2-Hydroxy-6-oxoocta-2,4,7-trienoate + H2O <=> 2-Hydroxy-2,4-pentadienoate + Acrylic acid (R05362, EC 3.7.1.9). Catalysed by 2-hydroxymuconate-semialdehyde hydrolase: xylF_2.
- 2-Hydroxy-6-oxoocta-2,4,7-trienoate <=> 3-Vinylcatechol. 3-Vinylcatechol + Oxygen <=> 2-Hydroxy-6-oxoocta-2,4,7-trienoate (R05404, EC 1.13.11.2). Catalysed by catechol 2,3-dioxygenase: catE.
- 2-Methylpropanoyl-CoA <=> 2-Methylprop-2-enoyl-CoA. 2-Methylpropanoyl-CoA + Acceptor <=> 2-Methylprop-2-enoyl-CoA + Reduced acceptor (R02661, EC 1.3.8.7). Catalysed by acyl-CoA dehydrogenase: NTH_01355, mmgC_4, mmgC_5, NTH_04498, mmgC_8.
- 2-Methylprop-2-enoyl-CoA <=> (S)-3-Hydroxyisobutyryl-CoA. 2-Methylprop-2-enoyl-CoA + H2O <=> (S)-3-Hydroxyisobutyryl-CoA (R04224, EC 4.2.1.17). Catalysed by enoyl-CoA hydratase: echA8_1; 3-hydroxyacyl-CoA dehydrogenase / enoyl-CoA hydratase / 3-hydroxybutyryl-CoA epimerase: fadJ_1, fadJ_2.
- (S)-3-Hydroxyisobutyrate <=> (S)-Methylmalonate semialdehyde. (S)-3-Hydroxyisobutyrate + NAD+ <=> (S)-Methylmalonate semialdehyde + NADH + H+ (R05066, EC 1.1.1.31). Catalysed by 3-hydroxyisobutyrate dehydrogenase: mmsB (NTH_00446).
- (S)-Methylmalonate semialdehyde <=> Propanoyl-CoA. (S)-Methylmalonate semialdehyde + CoA + NAD+ <=> Propanoyl-CoA + CO2 + NADH + H+ (R00935, EC 1.2.1.27). Catalysed by malonate-semialdehyde dehydrogenase (acetylating) / methylmalonate-semialdehyde dehydrogenase: bauC.
- (S)-Methylmalonate semialdehyde <=> Methylmalonate. (S)-Methylmalonate semialdehyde + NAD+ + H2O <=> Methylmalonate + NADH + H+ (R03869, EC 1.2.1.3). Catalysed by aldehyde dehydrogenase (NAD+): betB_1, aldB.
- (S)-Methylmalonate semialdehyde <=> L-3-Aminoisobutanoate. L-Alanine + (S)-Methylmalonate semialdehyde <=> Pyruvate + L-3-Aminoisobutanoate (R04187, EC 2.6.1.18). Catalysed by beta-alanine--pyruvate transaminase: bauA_2.
- Phenylpyruvate <=> 2-Hydroxyphenylacetate. Phenylpyruvate + Oxygen <=> 2-Hydroxyphenylacetate + CO2 (R01372, EC 1.13.11.27). Catalysed by 4-hydroxyphenylpyruvate dioxygenase: hpd.
- D-Phenylalanine <=> Phenylpyruvate. D-Phenylalanine + 2-Oxoglutarate <=> Phenylpyruvate + D-Glutamate (R01582, EC 2.6.1.21). Catalysed by D-alanine transaminase: dat.
- 2-Phenylacetamide <=> Phenylacetic acid. 2-Phenylacetamide + H2O <=> Phenylacetic acid + Ammonia (R02540, EC 3.5.1.4). Catalysed by amidase: amiD_2 (NTH_01290).
- L-Phenylalanine <=> 2-Phenylacetamide. L-Phenylalanine + Oxygen <=> 2-Phenylacetamide + CO2 (R00698, EC 1.11.1.21). Catalysed by catalase-peroxidase: katG (NTH_01085).
- Mandelonitrile <=> Prunasin. Prunasin + H2O <=> Mandelonitrile + D-Glucose (R02558, EC 3.2.1.21). Catalysed by beta-glucosidase: bglA (NTH_01433).
- Prunasin <=> Amygdalin. Prunasin + D-Glucose <=> Amygdalin + H2O (R02985, EC 3.2.1.21). Catalysed by beta-glucosidase: bglA.
- Quercetin <=> Isoquercitrin. Isoquercitrin + H2O <=> Quercetin + beta-D-Glucose (R13065, EC 3.2.1.21). Catalysed by beta-glucosidase: bglA.
- 4-Coumaryl alcohol <=> p-Hydroxyphenyl lignin (R04007, EC 1.11.1.21). Catalysed by catalase-peroxidase: katG.
- Coniferyl alcohol <=> Guaiacyl lignin (R02596, EC 1.11.1.21). Catalysed by catalase-peroxidase: katG.
- Sinapyl alcohol <=> Syringyl lignin (R03919, EC 1.11.1.21). Catalysed by catalase-peroxidase: katG.
- Itaconate <=> Itaconyl-CoA. ATP + Itaconate + CoA <=> ADP + Orthophosphate + Itaconyl-CoA (R02404, EC 6.2.1.5). Catalysed by succinyl-CoA synthetase alpha subunit: sucD_1, sucD_2, sucD_3; succinyl-CoA synthetase beta subunit: sucC_1, sucC_2, sucC_3.
- Itaconate <=> Itaconyl-CoA. Succinyl-CoA + Itaconate <=> Succinate + Itaconyl-CoA (R02407, EC 2.8.3.-). Catalysed by itaconate CoA-transferase: uctC_5.
- Glycerone phosphate <=> Methylglyoxal. Glycerone phosphate <=> Methylglyoxal + Orthophosphate (R01016, EC 4.2.3.3). Catalysed by methylglyoxal synthase: mgsA (NTH_02236).
- 2-Deoxy-5-keto-D-gluconic acid 6-phosphate <=> 2-Deoxy-5-keto-D-gluconic acid. 2-Deoxy-5-keto-D-gluconic acid + ATP <=> 2-Deoxy-5-keto-D-gluconic acid 6-phosphate + ADP (R05661, EC 2.7.1.92). Catalysed by 5-dehydro-2-deoxygluconokinase: iolC (NTH_03088).
- D-Fructose 6-phosphate <=> D-Fructose 1,6-bisphosphate. Diphosphate + D-Fructose 6-phosphate <=> Orthophosphate + D-Fructose 1,6-bisphosphate (R00764, EC 2.7.1.90). Catalysed by ATP-dependent phosphofructokinase / diphosphate-dependent phosphofructokinase: pfp.
- D-Ribulose 5-phosphate <=> D-Ribulose. ATP + D-Ribulose <=> ADP + D-Ribulose 5-phosphate (R01526, EC 2.7.1.16, 2.7.1.47). Catalysed by L-ribulokinase: araB_4 (NTH_03114); D-ribulokinase: araB_2 (NTH_02649).
- GTP <=> GMP. GTP + H2O <=> GMP + Diphosphate (R00426, EC 3.6.1.9). Catalysed by nucleoside triphosphate diphosphatase: mazG.
- GTP <=> Guanosine 3'-diphosphate 5'-triphosphate. ATP + GTP <=> AMP + Guanosine 3'-diphosphate 5'-triphosphate (R00429, EC 2.7.6.5). Catalysed by GTP diphosphokinase / guanosine-3',5'-bis(diphosphate) 3'-diphosphatase: rsh (NTH_03478).
- Guanosine 3'-diphosphate 5'-triphosphate <=> Guanosine 3',5'-bis(diphosphate). Guanosine 3'-diphosphate 5'-triphosphate + H2O <=> Guanosine 3',5'-bis(diphosphate) + Orthophosphate (R03409, EC 3.6.1.11, 3.6.1.40). Catalysed by exopolyphosphatase / guanosine-5'-triphosphate,3'-diphosphate pyrophosphatase: ppx (NTH_03127), gppA (NTH_03600).
- Guanosine 3',5'-bis(diphosphate) <=> GDP. Guanosine 3',5'-bis(diphosphate) + H2O <=> GDP + Diphosphate (R00336, EC 3.1.7.2). Catalysed by GTP diphosphokinase / guanosine-3',5'-bis(diphosphate) 3'-diphosphatase: rsh.
- GDP <=> GTP. GTP + Pyruvate <=> GDP + Phosphoenolpyruvate (R00430, EC 2.7.1.40). Catalysed by pyruvate kinase: ttuE.
- Guanine <=> GMP. GMP + Diphosphate <=> Guanine + 5-Phospho-alpha-D-ribose 1-diphosphate (R01229, EC 2.4.2.22, 2.4.2.8). Catalysed by hypoxanthine phosphoribosyltransferase: hpt (NTH_01652); xanthine phosphoribosyltransferase: gpt (NTH_03767).
- Xanthine <=> Xanthosine 5'-phosphate. Xanthosine 5'-phosphate + Diphosphate <=> Xanthine + 5-Phospho-alpha-D-ribose 1-diphosphate (R02142, EC 2.4.2.22, 2.4.2.8). Catalysed by hypoxanthine phosphoribosyltransferase: hpt; xanthine phosphoribosyltransferase: gpt.
- Xanthosine 5'-phosphate <=> Xanthosine. Xanthosine 5'-phosphate + H2O <=> Xanthosine + Orthophosphate (R02719, EC 3.1.3.5). Catalysed by 5'/3'-nucleotidase: surE_1, surE_2; 5'-nucleotidase / UDP-sugar diphosphatase: yfkN_1.
- Xanthosine <=> Xanthine. Xanthosine + Orthophosphate <=> Xanthine + alpha-D-Ribose 1-phosphate (R02297, EC 2.4.2.1). Catalysed by purine-nucleoside phosphorylase: punA.
- dGTP <=> dGMP. dGTP + H2O <=> dGMP + Diphosphate (R01855, EC 3.6.1.-). Catalysed by XTP/dITP diphosphohydrolase: NTH_02392.
- dGTP <=> Deoxyguanosine. dGTP + H2O <=> Deoxyguanosine + Triphosphate (R01856, EC 3.1.5.1). Catalysed by dGTPase: dgt (NTH_03810).
- Deoxyguanosine <=> dGMP. dGMP + H2O <=> Deoxyguanosine + Orthophosphate (R01968, EC 3.1.3.5, 3.1.3.89). Catalysed by 5'/3'-nucleotidase: surE_1, surE_2; 5'-nucleotidase: NTH_03490; 5'-nucleotidase / UDP-sugar diphosphatase: yfkN_1.
- Deoxyguanosine <=> Guanine. Deoxyguanosine + Orthophosphate <=> Guanine + 2-Deoxy-D-ribose 1-phosphate (R01969, EC 2.4.2.1). Catalysed by purine-nucleoside phosphorylase: punA.
- Dihydrofolate <=> Folate. Dihydrofolate + NAD+ <=> Folate + NADH + H+ (R02235, EC 1.5.1.3). Catalysed by dihydrofolate reductase: dhfrIII.
- Folate <=> Tetrahydrofolate. Tetrahydrofolate + 2 NAD+ <=> Folate + 2 NADH + 2 H+ (R00937, EC 1.5.1.3). Catalysed by dihydrofolate reductase: dhfrIII.
- Tetrahydrofolate <=> 10-Formyltetrahydrofolate. 10-Formyltetrahydrofolate + H2O <=> Formate + Tetrahydrofolate (R00944, EC 3.5.1.10). Catalysed by formyltetrahydrofolate deformylase: purU_1 (NTH_01140), purU_2 (NTH_03073).
- Folinic acid <=> 5,10-Methenyltetrahydrofolate. ATP + Folinic acid + H+ <=> ADP + Orthophosphate + 5,10-Methenyltetrahydrofolate (R02301, EC 6.3.3.2). Catalysed by 5-formyltetrahydrofolate cyclo-ligase: NTH_01742.
- Tetrahydrofolate <=> 10-Formyltetrahydrofolate. L-Methionyl-tRNA + 10-Formyltetrahydrofolate <=> Tetrahydrofolate + N-Formylmethionyl-tRNA (R03940, EC 2.1.2.9). Catalysed by methionyl-tRNA formyltransferase: fmt (NTH_02991).
- Tetrahydrofolate <=> 5,10-Methenyltetrahydrofolate. 5'-Phosphoribosylglycinamide + 5,10-Methenyltetrahydrofolate + H2O <=> 5'-Phosphoribosyl-N-formylglycinamide + Tetrahydrofolate (R04326, EC 2.1.2.2). Catalysed by phosphoribosylglycinamide formyltransferase 1: purN.
- Folate <=> Tetrahydrofolate. Tetrahydrofolate + 2 NADP+ <=> Folate + 2 NADPH + 2 H+ (R00940, EC 1.5.1.3). Catalysed by dihydrofolate reductase: dhfrIII.
- Dihydrofolate <=> Folate. Dihydrofolate + NADP+ <=> Folate + NADPH + H+ (R02236, EC 1.5.1.3). Catalysed by dihydrofolate reductase: dhfrIII.
- L-Methionine <=> Methanethiol. O-Acetyl-L-homoserine + Methanethiol <=> L-Methionine + Acetate (R00651, EC 2.5.1.49). Catalysed by O-acetylhomoserine (thiol)-lyase: mgl (NTH_03655).
- Thiosulfate <=> Sulfite. Thiosulfate + Cyanide ion <=> Sulfite + Thiocyanate (R01931, EC 2.8.1.1). Catalysed by thiosulfate/3-mercaptopyruvate sulfurtransferase: sseA.
- AMP <=> Adenine. AMP + H2O <=> Adenine + D-Ribose 5-phosphate (R00182, EC 3.2.2.4). Catalysed by AMP nucleosidase: amn (NTH_03440).
- Adenosine <=> Adenine. Adenosine + Orthophosphate <=> Adenine + alpha-D-Ribose 1-phosphate (R01561, EC 2.4.2.1). Catalysed by purine-nucleoside phosphorylase: punA; purine-nucleoside/S-methyl-5'-thioadenosine phosphorylase / adenosine deaminase: yfiH.
- AMP <=> Adenine. AMP + Diphosphate <=> Adenine + 5-Phospho-alpha-D-ribose 1-diphosphate (R00190, EC 2.4.2.7). Catalysed by adenine phosphoribosyltransferase: apt (NTH_00802).
- ATP <=> AMP. ATP + H2O <=> AMP + Diphosphate (R00087, EC 3.6.1.9). Catalysed by nucleoside triphosphate diphosphatase: mazG.
- 3',5'-Cyclic AMP <=> AMP. 3',5'-Cyclic AMP + H2O <=> AMP (R00191, EC 3.1.4.53). Catalysed by 3',5'-cyclic-AMP phosphodiesterase: cpdA_3 (NTH_02935).
- dATP <=> dADP. dATP + Pyruvate <=> dADP + Phosphoenolpyruvate (R01138, EC 2.7.1.40). Catalysed by pyruvate kinase: ttuE.
- dADP <=> dAMP. ATP + dAMP <=> ADP + dADP (R01547, EC 2.7.4.3). Catalysed by adenylate kinase: adk.
- dAMP <=> Deoxyadenosine. dAMP + H2O <=> Deoxyadenosine + Orthophosphate (R02088, EC 3.1.3.5, 3.1.3.89). Catalysed by 5'/3'-nucleotidase: surE_1, surE_2; 5'-nucleotidase: NTH_03490; 5'-nucleotidase / UDP-sugar diphosphatase: yfkN_1.
- Deoxyadenosine <=> Deoxyinosine. Deoxyadenosine + H2O <=> Deoxyinosine + Ammonia (R02556, EC 3.5.4.4). Catalysed by adenosine deaminase: add2.
- Deoxyadenosine <=> Adenine. Deoxyadenosine + Orthophosphate <=> Adenine + 2-Deoxy-D-ribose 1-phosphate (R02557, EC 2.4.2.1). Catalysed by purine-nucleoside phosphorylase: punA.
- Sulfite <=> Sulfate. Sulfite + Oxygen + H2O <=> Sulfate + Hydrogen peroxide (R00533, EC 1.8.3.1). Catalysed by sulfite oxidase: yedY (NTH_02602).
- Cob(II)yrinate a,c diamide <=> Cob(I)yrinate a,c diamide. 2 Cob(II)yrinate a,c diamide + Reduced FMN <=> 2 Cob(I)yrinate a,c diamide + FMN + 2 H+ (R05218, EC 1.16.8.-). Catalysed by cob(II)yrinic acid a,c-diamide reductase: tftC (NTH_03748).
- Cob(I)yrinate a,c diamide <=> Adenosyl cobyrinate a,c diamide. Cob(I)yrinate a,c diamide + ATP <=> Adenosyl cobyrinate a,c diamide + Triphosphate (R05220, EC 2.5.1.17). Catalysed by cob(I)alamin adenosyltransferase: NTH_01596; cob(I)alamin adenosyltransferase: cobO.
- 1-(5'-Phosphoribosyl)-5-amino-4-imidazolecarboxamide <=> 5-Amino-4-imidazolecarboxyamide. 1-(5'-Phosphoribosyl)-5-amino-4-imidazolecarboxamide + Diphosphate <=> 5-Amino-4-imidazolecarboxyamide + 5-Phospho-alpha-D-ribose 1-diphosphate (R04378, EC 2.4.2.7). Catalysed by adenine phosphoribosyltransferase: apt.
- Hypoxanthine <=> Adenine. Adenine + H2O <=> Hypoxanthine + Ammonia (R01244, EC 3.5.4.2). Catalysed by adenine deaminase: adeC (NTH_03775).
- Hypoxanthine <=> Deoxyinosine. Deoxyinosine + Orthophosphate <=> Hypoxanthine + 2-Deoxy-D-ribose 1-phosphate (R02748, EC 2.4.2.1). Catalysed by purine-nucleoside phosphorylase: punA.
- IMP <=> Hypoxanthine. IMP + Diphosphate <=> Hypoxanthine + 5-Phospho-alpha-D-ribose 1-diphosphate (R01132, EC 2.4.2.8). Catalysed by hypoxanthine phosphoribosyltransferase: hpt.
- Dimethylallyl diphosphate <=> tRNA containing 6-isopentenyladenosine. Dimethylallyl diphosphate + tRNA adenine <=> Diphosphate + tRNA containing 6-isopentenyladenosine (R01122, EC 2.5.1.75). Catalysed by tRNA dimethylallyltransferase: miaA (NTH_00535).
- 3-Methyl-2-oxobutanoic acid <=> L-Valine. L-Valine + H2O + NAD+ <=> 3-Methyl-2-oxobutanoic acid + Ammonia + NADH + H+ (R01434, EC 1.4.1.9). Catalysed by leucine dehydrogenase: ldh (NTH_01940).
- (S)-3-Methyl-2-oxopentanoic acid <=> L-Isoleucine. L-Isoleucine + NAD+ + H2O <=> (S)-3-Methyl-2-oxopentanoic acid + Ammonia + NADH + H+ (R02196, EC 1.4.1.9). Catalysed by leucine dehydrogenase: ldh.
- alpha-D-Glucose <=> D-Fructose (R00878, EC 5.3.1.5). Catalysed by xylose isomerase: xylA (NTH_01389).
- D-Fructose <=> D-Fructose 6-phosphate. ATP + D-Fructose <=> ADP + D-Fructose 6-phosphate (R00760, EC 2.7.1.4). Catalysed by fructokinase: scrK (NTH_03324).
- D-Fructose 1-phosphate <=> Glycerone phosphate. D-Fructose 1-phosphate <=> Glycerone phosphate + D-Glyceraldehyde (R02568, EC 4.1.2.13). Catalysed by fructose-bisphosphate aldolase, class I: fda.
- D-Mannose <=> D-Mannose 6-phosphate. Protein N(pi)-phospho-L-histidine + D-Mannose <=> Protein histidine + D-Mannose 6-phosphate (R02630, EC 2.7.1.191). Catalysed by mannose PTS system EIIA component: manX (NTH_02078).
- alpha-D-Glucose <=> beta-D-Glucose (R01602, EC 5.1.3.3). Catalysed by aldose 1-epimerase: NTH_00911, galM, mro.
- beta-D-Glucose <=> beta-D-Glucose 6-phosphate. ATP + beta-D-Glucose <=> ADP + beta-D-Glucose 6-phosphate (R01600, EC 2.7.1.2). Catalysed by glucokinase: glk.
- CTP <=> CMP. CTP + H2O <=> CMP + Diphosphate (R00515, EC 3.6.1.9, 3.6.1.-). Catalysed by nucleoside triphosphate diphosphatase: mazG; nucleoside triphosphate pyrophosphatase: yceF (NTH_02049), yhdE (NTH_03570).
- CMP <=> Cytidine. CMP + H2O <=> Cytidine + Orthophosphate (R00511, EC 3.1.3.5). Catalysed by 5'/3'-nucleotidase: surE_1, surE_2; 5'-nucleotidase / UDP-sugar diphosphatase: yfkN_1.
- Cytidine <=> Uridine. Cytidine + H2O <=> Uridine + Ammonia (R01878, EC 3.5.4.5). Catalysed by cytidine deaminase: cdd (NTH_02222).
- Uracil <=> Cytosine. Cytosine + H2O <=> Uracil + Ammonia (R00974, EC 3.5.4.1). Catalysed by cytosine/creatinine deaminase: codA (NTH_00105).
- Uracil <=> Pseudouridine 5'-phosphate. Uracil + D-Ribose 5-phosphate <=> Pseudouridine 5'-phosphate + H2O (R01055, EC 4.2.1.70). Catalysed by pseudouridylate synthase: psuG (NTH_03707).
- CDP <=> CMP. ATP + CMP <=> ADP + CDP (R00512, EC 2.7.4.25). Catalysed by CMP/dCMP kinase: cmk_1 (NTH_02175).
- dCTP <=> dUTP. dCTP + H2O <=> dUTP + Ammonia (R02325, EC 3.5.4.13). Catalysed by dCTP deaminase: dcd_1 (NTH_02555).
- dUDP <=> dUMP. ATP + dUMP <=> ADP + dUDP (R02098, EC 2.7.4.9). Catalysed by dTMP kinase: tmk_2.
- D-Lysine <=> 6-Amino-2-oxohexanoate. D-Lysine + 2-Oxo acid <=> 6-Amino-2-oxohexanoate + D-Amino acid (R02851, EC 2.6.1.21). Catalysed by D-alanine transaminase: dat.
- L-Serine <=> Dehydroalanine. L-Serine <=> Dehydroalanine + H2O (R00590, EC 4.3.1.17). Catalysed by L-serine dehydratase: sdaB.
- L-Serine <=> 5,10-Methylenetetrahydromethanopterin. L-Serine + 5,6,7,8-Tetrahydromethanopterin <=> 5,10-Methylenetetrahydromethanopterin + Glycine + H2O (R09099, EC 2.1.2.1). Catalysed by glycine hydroxymethyltransferase: glyA2.
- D-Glycerate <=> 2-Hydroxy-3-oxopropanoate. D-Glycerate + NAD+ <=> 2-Hydroxy-3-oxopropanoate + NADH + H+ (R01745, EC 1.1.1.60). Catalysed by 2-hydroxy-3-oxopropionate reductase: glxR_1 (NTH_00685), glxR_2 (NTH_00900).
- D-Glycerate <=> 2-Hydroxy-3-oxopropanoate. D-Glycerate + NADP+ <=> 2-Hydroxy-3-oxopropanoate + NADPH + H+ (R01747, EC 1.1.1.60). Catalysed by 2-hydroxy-3-oxopropionate reductase: glxR_1, glxR_2.
- N-Acetyl-D-glucosamine <=> N-Acetyl-alpha-D-glucosamine 1-phosphate. N-Acetyl-D-glucosamine + ATP <=> N-Acetyl-alpha-D-glucosamine 1-phosphate + ADP (R08968, EC 2.7.1.162, 2.7.1.-). Catalysed by N-acetylmuramate 1-kinase: tsaE.
- Chitobiose <=> N-Acetyl-D-glucosamine. Chitobiose + H2O <=> 2 N-Acetyl-D-glucosamine (R00022, EC 3.2.1.52). Catalysed by beta-N-acetylhexosaminidase: nagZ (NTH_03813).
- Uroporphyrinogen I <=> Coproporphyrinogen I. Uroporphyrinogen I <=> Coproporphyrinogen I + 4 CO2 (R04972, EC 4.1.1.37). Catalysed by uroporphyrinogen decarboxylase: hemE.
- Heme <=> Heme O. Heme + H2O + trans,trans-Farnesyl diphosphate <=> Heme O + Diphosphate (R07411, EC 2.5.1.141). Catalysed by heme o synthase: ctaB (NTH_03271).
- Heme O <=> Heme A. Heme O + H2O + 2 Acceptor <=> Heme A + 2 Reduced acceptor (R07412, EC 1.17.99.9). Catalysed by heme a synthase: ctaA (NTH_03641).
- Hydroxyproline <=> L-1-Pyrroline-3-hydroxy-5-carboxylate. Hydroxyproline + NAD+ <=> L-1-Pyrroline-3-hydroxy-5-carboxylate + NADH + H+ (R03291, EC 1.5.1.2). Catalysed by pyrroline-5-carboxylate reductase: proC.
- Hydroxyproline <=> L-1-Pyrroline-3-hydroxy-5-carboxylate. Hydroxyproline + NADP+ <=> L-1-Pyrroline-3-hydroxy-5-carboxylate + NADPH + H+ (R03293, EC 1.5.1.2). Catalysed by pyrroline-5-carboxylate reductase: proC.
- alpha-D-Ribose 1-phosphate <=> D-Ribose 5-phosphate (R01057, EC 5.4.2.2, 5.4.2.7). Catalysed by phosphopentomutase: deoB (NTH_02195); phosphomannomutase / phosphoglucomutase: algC.
- UMP <=> UTP. UTP + H2O <=> UMP + Diphosphate (R00662, EC 3.6.1.9, 3.6.1.-). Catalysed by nucleoside triphosphate diphosphatase: mazG; nucleoside triphosphate pyrophosphatase: yceF, yhdE.
- UMP <=> Uridine. UMP + H2O <=> Uridine + Orthophosphate (R00963, EC 3.1.3.5). Catalysed by 5'/3'-nucleotidase: surE_1, surE_2; 5'-nucleotidase / UDP-sugar diphosphatase: yfkN_1.
- UMP <=> Uracil. UMP + Diphosphate <=> Uracil + 5-Phospho-alpha-D-ribose 1-diphosphate (R00966, EC 2.4.2.9). Catalysed by uracil phosphoribosyltransferase: upp (NTH_02166).
- Thiamin diphosphate <=> Thiamin triphosphate. Thiamin diphosphate + ADP <=> Thiamin triphosphate + AMP (R11319, EC 2.7.4.3). Catalysed by adenylate kinase: adk.
- Inositol 1-phosphate <=> myo-Inositol. Inositol 1-phosphate + H2O <=> myo-Inositol + Orthophosphate (R01185, EC 3.1.3.25). Catalysed by myo-inositol-1(or 4)-monophosphatase: suhB_1, suhB_2, hisN_2.
- myo-Inositol <=> 2,4,6/3,5-Pentahydroxycyclohexanone. myo-Inositol + NAD+ <=> 2,4,6/3,5-Pentahydroxycyclohexanone + NADH + H+ (R01183, EC 1.1.1.18). Catalysed by myo-inositol 2-dehydrogenase / D-chiro-inositol 1-dehydrogenase: idhA (NTH_03084), iolG_3 (NTH_04376).
- 2,4,6/3,5-Pentahydroxycyclohexanone <=> 3D-3,5/4-Trihydroxycyclohexane-1,2-dione. 2,4,6/3,5-Pentahydroxycyclohexanone <=> 3D-3,5/4-Trihydroxycyclohexane-1,2-dione + H2O (R02782, EC 4.2.1.44). Catalysed by inosose dehydratase: iolE_1 (NTH_01060), iolE_3 (NTH_03090).
- Menaquinone <=> Menaquinol. Menaquinone + H+ + NADH <=> Menaquinol + NAD+ (R02964, EC 1.6.5.2). Catalysed by NAD(P)H dehydrogenase (quinone): pnpB (NTH_00732), NTH_03770; NAD(P)H dehydrogenase (quinone): qorB_1 (NTH_00525), qorB_2 (NTH_01613), qorB_3 (NTH_04460).
